One subsystem of Lactobacillus plantarum strain S2T10D (Tjmoutinho/Lactobacillus), a genome-scale metabolic model of Lactiplantibacillus plantarum: 11 reactions and 9 genes.
The model file names no subsystems; reactions are grouped by the subsystem or pathway that their identifiers have in BiGG, VMH, KEGG or MetaCyc, so a group may be only a fragment of its pathway.

- ATP + PAN <-> ADP + H+ + 4-phosphopantothenate in the cytosol. ATP:pantothenate 4'-phosphotransferase (EC 2.7.1.33), encoded by 1590_._478_._peg_._2647 or 1590_._478_._peg_._2647.
- CTP + L-Cysteine + 4-phosphopantothenate -> PPi + CMP + 2 H+ + (R)-4'-Phosphopantothenoyl-L-cysteine in the cytosol. (R)-4'-Phosphopantothenate:L-cysteine ligase (EC 6.3.2.5), encoded by 1590_._478_._peg_._644.
- ATP + N-Pantothenoylcysteine <-> ADP + H+ + (R)-4'-Phosphopantothenoyl-L-cysteine in the cytosol. ATP:pantothenate 4'-phosphotransferase (EC 2.7.1.33), encoded by 1590_._478_._peg_._2647.
- H+ + (R)-4'-Phosphopantothenoyl-L-cysteine -> CO2 + Phosphopantetheine in the cytosol. N-[(R)-4'-Phosphopantothenoyl]-L-cysteine carboxy-lyase (EC 4.1.1.36), encoded by 1590_._478_._peg_._644 and 1590_._478_._peg_._644.
- ATP + Phosphopantetheine <-> PPi + Dephospho-CoA in the cytosol. ATP:pantetheine-4'-phosphate adenylyltransferase (EC 2.7.7.3), encoded by 1590_._478_._peg_._2758.
- ATP + Dephospho-CoA -> ADP + CoA + H+ in the cytosol. ATP:dephospho-CoA 3'-phosphotransferase (EC 2.7.1.24), encoded by 1590_._478_._peg_._928.
- ATP + Pantetheine <-> ADP + H+ + Phosphopantetheine in the cytosol. ATP:pantothenate 4'-phosphotransferase (EC 2.7.1.33, 2.7.1.34), encoded by 1590_._478_._peg_._2647.
- ATP + L-Cysteine + 4-phosphopantothenate -> PPi + AMP + 2 H+ + (R)-4'-Phosphopantothenoyl-L-cysteine in the cytosol. (R)-4'-Phosphopantothenate:L-cysteine ligase (EC 6.3.2.5, 6.3.2.51), encoded by 1590_._478_._peg_._644.
- NADP + Pantoate <-> NADPH + H+ + 2-Dehydropantoate in the cytosol. (R)-Pantoate:NADP+ 2-oxidoreductase (EC 1.1.1.169), encoded by (1590_._478_._peg_._110 or 1590_._478_._peg_._2063 or 1590_._478_._peg_._3259 or 1590_._478_._peg_._331) or (1590_._478_._peg_._110 or 1590_._478_._peg_._2063 or 1590_._478_._peg_._3259 or 1590_._478_._peg_._331).
- H2O + 3-Methyl-2-oxobutanoate + 5-10-Methylenetetrahydrofolate <-> Tetrahydrofolate + 2-Dehydropantoate in the cytosol. 5,10-Methylenetetrahydrofolate:3-methyl-2-oxobutanoate hydroxymethyltransferase (EC 2.1.2.11), encoded by 1590_._478_._peg_._2001.
- CoA + apo-ACP -> Adenosine 3-5-bisphosphate + ACP in the cytosol. CoA:apo-[acyl-carrier-protein] pantetheinephosphotransferase (EC 2.7.8.-, 2.7.8.7), no gene assigned.

Subsystem: Pantothenate and CoA biosynthesis